metaCycRxns (SysBioChalmers/RAVEN): 11-cis-3-hydroxyretinal biosynthesis
Organism: an organism or community that the file does not name
7 reactions.

1. zeaxanthin 15,15'-isomerooxygenase (RXN-13355), EC 1.13.11.65
   Zeaxanthin + O2 → (3R)-11-cis-3-hydroxyretinal + (3R)-all-trans-3-hydroxyretinal

2. RXN-13356
   (3R)-11-cis-3-hydroxyretinal + Retinoid-binding-proteins → 3R-11-cis-3-hydroxyretinal-RBPs
   Evidence: PMID 15917458

3. RXN-13357
   (3R)-all-trans-3-hydroxyretinal + Retinoid-binding-proteins → 3R-All-trans-3-hydroxyretinal-RBPs
   Evidence: PMID 15917458

4. all-trans-3-hydroxyretinol dehydrogenase (RXN-13358)
   3R-All-trans-3-hydroxyretinal-RBPs + NADPH + H+ → 3R-all-trans-3-hydroxyretinol-RBPs + NADP
   Evidence: PMID 20045325

5. all-trans-3-hydroxyretinol epimerase (RXN-13366)
   3R-all-trans-3-hydroxyretinol-RBPs → 3S-all-trans-3-hydroxyretinol-RBPs
   Evidence: PMID 16464863

6. (3S)-3-hydroxyretinol isomerase (RXN-13359)
   3S-all-trans-3-hydroxyretinol-RBPs → 3S-11-cis-3-hydroxyretinol-RBPs
   Evidence: PMID 22399771

7. (3S)-11-cis-3-hydroxyretinol dehydrogenase (RXN-13361)
   3S-11-cis-3-hydroxyretinol-RBPs + NADP → 3S-11-cis-3-hydroxyretinal-RBPs + NADPH + H+
   Evidence: PMID 22399771